Andres (Talon-Jost/SynCom): extended VTC2 cycle
Organism: an organism or community that the file does not name
3 reactions.

- GDP-mannose ⇌ GDP-L-galactose in the cytosol. GDPmannose 3,5-epimerase (EC 5.1.3.18), no gene assigned.
- Phosphate + H+ + GDP-L-galactose → GDP + L-Galactose 1-phosphate in the cytosol. rxn07493 (EC 2.7.7.69), no gene assigned.
- GDP-mannose ⇌ GDP-L-gulose in the cytosol. rxn07487 (EC 5.1.3.18), no gene assigned.